# RNA degradation - Salinibacterium sp. UTAS2018
KEGG pathway sala03018
Organism: Salinibacterium sp. UTAS2018 (Prokaryotes > Bacteria > Actinomycetota > Salinibacterium)
Projected from a reference pathway through KEGG orthologs, so not all of it need apply to this organism.
Only part of this genome's gene assignments is listed here.
Class: Genetic Information Processing > Folding, sorting and degradation

## Genes
ESZ53_06480: RNA degradosome polyphosphate kinase [K00937; EC 2.7.4.1]
ESZ53_00315: polyribonucleotide nucleotidyltransferase [K00962; EC 2.7.7.8]
ESZ53_09525: CCA tRNA nucleotidyltransferase [K00970; EC 2.7.7.19]
ESZ53_13160: phosphopyruvate hydratase [K01689; EC 4.2.1.11]
ESZ53_00870: transcription termination factor Rho [K03628]
ESZ53_07460: DEAD/DEAH box helicase [K03654; EC 5.6.2.4]
recQ (ESZ53_08000): DNA helicase RecQ [K03654; EC 5.6.2.4]
dnaK (ESZ53_08865): molecular chaperone DnaK [K04043]
groL (ESZ53_06250): chaperonin GroEL [K04077; EC 5.6.1.7]
ESZ53_13945: DEAD/DEAH box helicase [K05592; EC 5.6.2.7]
ESZ53_04055: Rne/Rng family ribonuclease [K08300; EC 3.1.26.12]
ppk2 (ESZ53_00335): polyphosphate kinase 2 [K22468; EC 2.7.4.34]
